Generated by homology with MetaCyc database (JunGeng/Microbiota-D3): methylerythritol phosphate pathway II
Organism: Ruminococcus bromii
5 reactions and 6 genes.

1. 1-deoxy-D-xylulose-5-phosphate synthase;1-deoxy-D-xylulose 5-phosphate synthase;1-deoxyxylulose-5-phosphate synthase (DXS-RXN), EC 2.2.1.7
   D-glyceraldehyde 3-phosphate + H+ + pyruvate -> CO2 + 1-deoxy-D-xylulose 5-phosphate  (system)
   Genes: WP_092975267.1 or WP_092975778.1

2. 1-deoxy-D-xylulose 5-phosphate reductoisomerase;1-deoxy-D-ribulose 5-phosphate reductoisomerase (DXPREDISOM-RXN), EC 1.1.1.267
   2-C-methyl-D-erythritol 4-phosphate + NADP+ <-> 1-deoxy-D-xylulose 5-phosphate + NADPH + H+  (system)
   Genes: WP_092978337.1

3. 2-C-methyl-D-erythritol 4-phosphate cytidylyltransferase;4-diphosphocytidyl-2C-methyl-D-erythritol synthase (2.7.7.60-RXN), EC 2.7.7.60
   2-C-methyl-D-erythritol 4-phosphate + CTP + H+ -> 4-(cytidine 5'-diphospho)-2-C-methyl-D-erythritol + diphosphate  (system)
   Genes: WP_092976002.1

4. 4-(cytidine 5'-diphospho)-2-C-methyl-D-erythritol kinase;4-diphosphocytidyl-2-C-methyl-D-erythritol kinase (2.7.1.148-RXN), EC 2.7.1.148
   4-(cytidine 5'-diphospho)-2-C-methyl-D-erythritol + ATP -> 2-phospho-4-(cytidine 5'-diphospho)-2-C-methyl-D-erythritol + ADP + H+  (system)
   Genes: WP_092977578.1

5. 2-C-methyl-D-erythritol 2,4-cyclodiphosphate synthase;2C-methyl-D-erythritol 2,4-cyclodiphosphate synthase (RXN0-302), EC 4.6.1.12
   2-phospho-4-(cytidine 5'-diphospho)-2-C-methyl-D-erythritol -> 2-C-methyl-D-erythritol-2,4-cyclodiphosphate + CMP  (system)
   Genes: WP_092976005.1

Genes: WP_092976005.1, WP_092975267.1, WP_092975778.1, WP_092978337.1, WP_092976002.1, WP_092977578.1